Sphingolipid metabolism in Klebsiella pneumoniae subsp pneumoniae LZ
Subsystem of AGORA2 Klebsiella pneumoniae subsp pneumoniae LZ, a genome-scale metabolic model of Klebsiella pneumoniae subsp pneumoniae LZ, version 2.01. It holds 12 reactions and 14 genes.
Reactions are grouped by the subsystem they have in other AGORA2 strains.

reaction | equation | compartment | EC | gene rule | PMID
N-Acetyl-D-galactosaminyl-(N-acetylneuraminyl)-D-galactosyl-D-glucosylceramide Hydrolase | N-Acetyl-D-galactosaminyl-1,4-beta-N-acetylneuraminyl-2,3-alpha-D- galactosyl-1,4-beta-D-glucosylceramide + Water ⇌ N-acetylneuraminate + GA2 | cytoplasm | - | Y1W_RS0121325 or WP_004174521.1 or WP_002912825.1 or Y1W_RS0107775 or Y1W_RS0125750 | -
(N-Acetylneuraminyl)-D-galactosyl-D-glucosylceramide hydrolase | beta-D-Galactosyl-1,4-beta-D-glucosylceramide + N-acetylneuraminate ⇌ alpha-N-acetylneuraminosyl-(2->3)-beta-D-galactosyl-(1->4)-beta-D-glucosylceramide(1-) + Water | cytoplasm | - | Y1W_RS0121325 or Y1W_RS0107775 or WP_004174521.1 or WP_002912825.1 or Y1W_RS0125750 | -
beta-D-Galactosyl-1,4-beta-D-glucosylceramide galactohydrolase | beta-D-Galactosyl-1,4-beta-D-glucosylceramide + Water ⇌ D-Galactose + D-glucosyl-N-acylsphingosine | cytoplasm | - | WP_004222103.1 or Y1W_RS0108490 or Y1W_RS0101035 or WP_016946547.1 or Y1W_RS0100260 | -
beta-D-Galactosyl-1,4-beta-D-glucosylceramide galactohydrolase | beta-D-Galactosyl-1,4-beta-D-glucosylceramide + Water ⇌ beta D-Galactose + D-glucosyl-N-acylsphingosine | cytoplasm | - | WP_016946547.1 or Y1W_RS0100260 or Y1W_RS0101035 or WP_004222103.1 or Y1W_RS0108490 | -
Phosphatidate Phosphatase | ceramide 1-phosphate(2-) + Water → N-acylsphingosine + hydrogenphosphate | cytoplasm | 3.1.3.4 | WP_002911505.1 | -
Sphingomyelin Synthase (Homo Sapiens) | N-acylsphingosine + Phosphatidylcholine → diglyceride + sphingomyelin betaine | cytoplasm | - | WP_002921035.1 | -
Sphingomyelin Phosphodiesterase | Water + sphingomyelin betaine → choline phosphate(1-) + N-acylsphingosine + proton | cytoplasm | 3.1.4.12 | Y1W_RS0101010 | -
S-Adenosyl-L-Methionine:Phosphodimethylethanolamine N-Methyltransferase | Phosphodimethylethanolamine + S-Adenosyl-L-methionine ⇌ S-Adenosyl-L-homocysteine + choline phosphate(1-) | cytoplasm | 2.1.1.103 | WP_004150429.1 | -
S-Adenosyl-L-Methionine:Methylethanolamine Phosphate N-Methyltransferase | N-methylethanolaminium phosphate(1-) + S-Adenosyl-L-methionine ⇌ Phosphodimethylethanolamine + S-Adenosyl-L-homocysteine + 2 proton | cytoplasm | 2.1.1.103 | WP_004150429.1 | -
Phosphatidate Phosphatase | Water + sphingosine 1-phosphate(1-) → hydrogenphosphate + sphingosine(1+) | cytoplasm | 3.1.3.4 | WP_002911505.1 | -
Sialidase, Cytosol (Neu2) | N-acetylneuraminosyl-D-galactosyl-N-acetyl-D-galactosaminyl-(N-acetylneuraminosyl)-D-galactosyl-D-glucosylceramide dianion + Water → N-acetylneuraminate + ganglioside GM1 | cytoplasm | - | Y1W_RS0107775 or WP_004174521.1 or WP_002912825.1 or Y1W_RS0125750 or Y1W_RS0121325 | -
3-Sn-Phosphatidate Phosphohydrolase Sphingolipid Metabolism | Water + (2S,3R)-2-azaniumyl-3-hydroxyoctadecyl phosphate → hydrogenphosphate + sphinganine(1+) | cytoplasm | 3.1.3.4 | WP_002911505.1 | -

Genes: Y1W_RS0121325, WP_004174521.1, WP_002912825.1, Y1W_RS0107775, Y1W_RS0125750, WP_004222103.1, Y1W_RS0108490, Y1W_RS0101035, WP_016946547.1, Y1W_RS0100260, WP_002911505.1, Y1W_RS0101010, WP_002921035.1, WP_004150429.1